SRR9206222.asm1 (Gibbons-Lab/2021_microbiome_course_data): Tyrosine, Tryptophan, and Phenylalanine Metabolism
Organism: an organism or community that the file does not name
21 reactions and 25 genes.
The model file names no subsystems; reactions are grouped by the subsystem or pathway that their identifiers have in BiGG, VMH, KEGG or MetaCyc, so a group may be only a fragment of its pathway.

1. 3-deoxy-D-arabino-heptulosonate 7-phosphate synthetase (DDPA), EC 2.5.1.54
   D-Erythrose 4-phosphate + H2O + Phosphoenolpyruvate -> 2-Dehydro-3-deoxy-D-arabino-heptonate 7-phosphate + Phosphate  (cytosol)
   Genes: k141_21_86

2. 3-dehydroquinate synthase (DHQS), EC 4.2.3.4
   2-Dehydro-3-deoxy-D-arabino-heptonate 7-phosphate -> 3-Dehydroquinate + Phosphate  (cytosol)
   Genes: k141_21_129 or k141_98_60

3. 3-dehydroquinate dehydratase, irreversible (DHQTi), EC 4.2.1.10
   3-Dehydroquinate -> 3-Dehydroshikimate + H2O  (cytosol)
   Genes: k141_34_20 or k141_54_232 or k141_98_60

4. Shikimate dehydrogenase (SHK3Dr), EC 1.1.1.25, 1.1.1.282
   3-Dehydroshikimate + H+ + Nicotinamide adenine dinucleotide phosphate - reduced <-> Nicotinamide adenine dinucleotide phosphate + Shikimate  (cytosol)
   Genes: k141_37_42 or k141_98_60

5. Shikimate kinase (SHKK), EC 2.7.1.71
   ATP + Shikimate -> ADP + H+ + Shikimate 5-phosphate  (cytosol)
   Genes: k141_21_129 or k141_91_471 or k141_98_60

6. 3-phosphoshikimate 1-carboxyvinyltransferase (PSCVT), EC 2.5.1.19
   Phosphoenolpyruvate + Shikimate 5-phosphate <-> 5-O-(1-Carboxyvinyl)-3-phosphoshikimate + Phosphate  (cytosol)
   Genes: k141_98_60

7. Chorismate synthase (CHORS), EC 4.2.3.5
   5-O-(1-Carboxyvinyl)-3-phosphoshikimate -> Chorismate + Phosphate  (cytosol)
   Genes: k141_102_71

8. Anthranilate synthase (ANS), EC 4.1.3.27
   Chorismate + L-Glutamine -> Anthranilate + L-Glutamate + H+ + Pyruvate  (cytosol)
   Genes: k141_32_53 or k141_32_54 or (k141_32_51 and k141_32_54) or (k141_32_52 and k141_32_54) or (k141_32_53 and k141_32_54)

9. Anthranilate phosphoribosyltransferase (ANPRT), EC 2.4.2.18
   Anthranilate + 5-Phospho-alpha-D-ribose 1-diphosphate -> Diphosphate + N-(5-Phospho-D-ribosyl)anthranilate  (cytosol)
   Genes: k141_32_52 or k141_32_53 or k141_32_54

10. Phosphoribosylanthranilate isomerase (irreversible) (PRAIi), EC 5.3.1.24
   N-(5-Phospho-D-ribosyl)anthranilate -> 1-(2-Carboxyphenylamino)-1-deoxy-D-ribulose 5-phosphate  (cytosol)
   Genes: k141_29_66 or k141_32_50 or k141_32_51

11. Indole-3-glycerol-phosphate synthase (IGPS), EC 4.1.1.48
   1-(2-Carboxyphenylamino)-1-deoxy-D-ribulose 5-phosphate + H+ -> C'-(3-Indolyl)-glycerol 3-phosphate + CO2 + H2O  (cytosol)
   Genes: k141_32_51

12. Tryptophan synthase (indoleglycerol phosphate) (TRPS1), EC 4.2.1.20
   C'-(3-Indolyl)-glycerol 3-phosphate + L-Serine -> Glyceraldehyde 3-phosphate + H2O + L-Tryptophan  (cytosol)
   Genes: k141_32_49 or k141_32_55 or (k141_32_49 and k141_32_55) or (k141_32_49 and k141_54_179) or (k141_32_49 and k141_32_55 and k141_54_179)

13. Tryptophan synthase (indoleglycerol phosphate) (TRPS3), EC 4.1.2.8, 4.2.1.20
   C'-(3-Indolyl)-glycerol 3-phosphate -> Glyceraldehyde 3-phosphate + Indole  (cytosol)
   Genes: k141_32_49 or k141_32_55 or (k141_32_49 and k141_32_55)

14. Tryptophan synthase (indole) (TRPS2), EC 4.2.1.122, 4.2.1.20
   Indole + L-Serine -> H2O + L-Tryptophan  (cytosol)
   Genes: k141_32_55 or k141_54_179 or (k141_32_49 and k141_32_55)

15. Phenylalanine transaminase (PHETA1), EC 2.6.1.1, 2.6.1.5, 2.6.1.57, 2.6.1.9
   2-Oxoglutarate + L-Phenylalanine <-> L-Glutamate + Phenylpyruvate  (cytosol)
   Genes: k141_18_100 or k141_21_87 or k141_54_6 or k141_88_32 or k141_91_444 or (k141_32_65 and k141_91_444)

16. Tyrosine transaminase (TYRTA), EC 2.6.1.1, 2.6.1.5, 2.6.1.57, 2.6.1.9
   2-Oxoglutarate + L-Tyrosine <-> 3-(4-Hydroxyphenyl)pyruvate + L-Glutamate  (cytosol)
   Genes: k141_18_100 or k141_21_87 or k141_54_6 or k141_88_32 or k141_91_444 or (k141_32_65 and k141_91_444)

17. Tyrosine transaminase  irreversible (TYRTAi), EC 2.6.1.1, 2.6.1.5, 2.6.1.57, 2.6.1.9
   3-(4-Hydroxyphenyl)pyruvate + L-Glutamate -> 2-Oxoglutarate + L-Tyrosine  (cytosol)
   Genes: k141_54_6 or k141_88_32

18. Chorismate mutase (CHORM), EC 5.4.99.5
   Chorismate -> Prephenate  (cytosol)
   Genes: k141_21_85 or k141_21_86 or k141_21_88

19. Prephenate dehydrogenase (PPND), EC 1.3.1.12
   Nicotinamide adenine dinucleotide + Prephenate -> 3-(4-Hydroxyphenyl)pyruvate + CO2 + Nicotinamide adenine dinucleotide - reduced  (cytosol)
   Genes: k141_21_85

20. Prephenate dehydratase (PPNDH), EC 4.2.1.51, 4.2.1.91
   H+ + Prephenate -> CO2 + H2O + Phenylpyruvate  (cytosol)
   Genes: k141_21_88

21. Indole 3 pyruvate decarboxylase (INDPYRD), EC 4.1.1.43, 4.1.1.74
   H+ + Indolepyruvate <-> CO2 + Indole 3 acetaldehyde  (cytosol)